1261065.4 (emmamglass/bacterialvaginosis_interactions): One carbon pool by folate
Organism: Gardnerella vaginalis JCP8070
14 reactions and 9 genes.
The model file names no subsystems; reactions are grouped by the subsystem or pathway that their identifiers have in BiGG, VMH, KEGG or MetaCyc, so a group may be only a fragment of its pathway.
Gene identifiers with a prefix, such as lpil:LIP_0154, appear to be sequence matches in KEGG and can belong to other species.

reaction | equation | compartment | EC | gene rule | PMID
5-Formyltetrahydrofolate Cyclo-Ligase | 5-Formyltetrahydrofolate + ATP -> ADP + Phosphate + 5-10-Methenyltetrahydrofolate | cytosol | 6.3.3.2 | lpil:LIP_0154 | -
N2-Formyl-N1-(5-phospho-D-ribosyl)glycinamide formyltransferase | Tetrahydrofolate + N-Formyl-GAR + 2 H+ <-> 5-10-Methenyltetrahydrofolate + GAR + H2O | cytosol | 2.1.2.2 | gvg:HMPREF0421_20872 | -
Methenyltetrahydrofolate Cyclohydrolase | H+ + 10-Formyltetrahydrofolate <-> H2O + 5-10-Methenyltetrahydrofolate | cytosol | 3.5.4.9 | gvg:HMPREF0421_20985 | -
Methylenetetrahydrofolate Dehydrogenase (Nadp+) | NADPH + 5-10-Methenyltetrahydrofolate <-> NADP + 5-10-Methylenetetrahydrofolate | cytosol | 1.5.1.5 | gvg:HMPREF0421_20985 | -
5-Methyltetrahydrofolate:Nad+ Oxidoreductase | NADH + H+ + 5-10-Methylenetetrahydrofolate <-> NAD + 5-Methyltetrahydrofolate | cytosol | 1.5.1.20 | gvh:HMPREF9231_0818 | -
5,10-methylenetetrahydrofolate reductase (FADH)-(NADP) | NADPH + H+ + 5-10-Methylenetetrahydrofolate <-> NADP + 5-Methyltetrahydrofolate | cytosol | 1.5.1.20 | gvh:HMPREF9231_0818 | -
10-Formyltetrahydrofolate:L-methionyl-tRNA N-formyltransferase | L-Methionyl-tRNA + 10-Formyltetrahydrofolate <-> N-Formylmethionyl-tRNA + H+ + Tetrahydrofolate | cytosol | 2.1.2.9 | exm:U719_10860 or tmr:Tmar_0918 or gvg:HMPREF0421_20794 | -
Formate--Tetrahydrofolate Ligase | ATP + Formate + Tetrahydrofolate <-> ADP + Phosphate + 10-Formyltetrahydrofolate | cytosol | 6.3.4.3 | gvg:HMPREF0421_20275 | -
5,6,7,8-Tetrahydrofolate:Nadp+ Oxidoreductase | Folate + 2 NADPH + 2 H+ <-> 2 NADP + Tetrahydrofolate | cytosol | 1.5.1.3 | gvg:HMPREF0421_20548 | -
5,6,7,8-tetrahydrofolate:NADP+ oxidoreductase | NADP + Tetrahydrofolate <-> NADPH + H+ + Dihydrofolate | cytosol | 1.5.1.3 | gvg:HMPREF0421_20548 | -
Dihydrofolate:NAD+ oxidoreductase | NAD + Dihydrofolate <-> NADH + H+ + Folate | cytosol | 1.5.1.3 | gvg:HMPREF0421_20548 | -
5,6,7,8-Tetrahydrofolate:NAD+ oxidoreductase | 2 NAD + Tetrahydrofolate <-> 2 NADH + 2 H+ + Folate | cytosol | 1.5.1.3 | gvg:HMPREF0421_20548 | -
Dihydrofolate:NADP+ oxidoreductase | NADP + Dihydrofolate <-> NADPH + H+ + Folate | cytosol | 1.5.1.3 | gvg:HMPREF0421_20548 | -
5,6,7,8-Tetrahydrofolate:NAD+ oxidoreductase | NADH + H+ + Dihydrofolate <-> NAD + Tetrahydrofolate | cytosol | 1.5.1.3 | gvg:HMPREF0421_20548 | -